One subsystem of MegaModel for ASV00239 from 2 GCFs (ModelSEED/ProjectNotebooks), a genome-scale metabolic model of an organism or community that the file does not name: 4 reactions and 3 genes.
The model file names no subsystems; reactions are grouped by the subsystem or pathway that their identifiers have in BiGG, VMH, KEGG or MetaCyc, so a group may be only a fragment of its pathway.

1. glutamine synthetase (uaaAgld), EC 6.3.1.2
   Undecaprenyl-diphospho-N-acetylmuramoyl-(N-acetylglucosamine)-L-alanyl-D-glutamyl-L-lysyl-D-alanyl-D-alanine + ATP + Ammonium -> Undecaprenyl-diphospho-N-acetylmuramoyl-(N-acetylglucosamine)-L-alanyl-D-glutaminyl-L-lysyl-D-alanyl-D-alanine + ADP + proton + hydrogenphosphate  (cytosol)
   Genes: ADH66_RS13140
   MetaNetX MNXR83019

2. phospho-N-acetylmuramoyl-pentapeptide-transferase (gamma-glutamate), EC 2.7.8.13
   UDP-N-acetylmuramoyl-L-alanyl-gamma-D-glutamyl-L-lysyl-D-alanyl-D-alanine + Undecaprenyl phosphate -> Undecaprenyl-diphospho-N-acetylmuramoyl-L-alanyl-gamma-D-glutamyl-L-lysyl-D-alanyl-D-alanine + UMP  (cytosol)
   Genes: ADH66_RS13795
   MetaNetX MNXR55822

3. UDP-N-acetylglucosamine-N-acetylmuramyl-(pentapeptide)pyrophosphoryl-undecaprenol N-acetylglucosamine transferase, EC 2.4.1.227
   Undecaprenyl-diphospho-N-acetylmuramoyl-L-alanyl-gamma-D-glutamyl-L-lysyl-D-alanyl-D-alanine + UDP-N-acetyl-alpha-D-glucosamine(2-) -> proton + Undecaprenyl-diphospho-N-acetylmuramoyl-(N-acetylglucosamine)-L-alanyl-gamma-D-glutamyl-L-lysyl-D-alanyl-D-alanine + UDP  (cytosol)
   Genes: ADH66_RS13785
   MetaNetX MNXR55984

4. glutamine synthetase (uaaGgla), EC 6.3.1.2
   Undecaprenyl-diphospho-N-acetylmuramoyl-(N-acetylglucosamine)-L-alanyl-gamma-D-glutamyl-L-lysyl-D-alanyl-D-alanine + ATP + Ammonium -> Undecaprenyl-diphospho-N-acetylmuramoyl-(N-acetylglucosamine)-L-alanyl-D-isoglutaminyl-L-lysyl-D-alanyl-D-alanine + ADP + proton + hydrogenphosphate  (cytosol)
   Genes: ADH66_RS13140
   MetaNetX MNXR83020

Subsystem: Peptidoglycan Metabolism